One subsystem of AGORA2 Escherichia coli EC4402, a genome-scale metabolic model of Escherichia coli EC4402, version 2.01: 4 reactions and 8 genes.

reaction | equation | compartment | EC | gene rule | PMID
geranyl-diphosphate diphosphate-lyase [(3R)-linalool-forming] | Geranyl diphosphate + H2O <-> (3R)-Linalool + Diphosphate | cytosol | - | ECEC4402_RS06315 or WP_000424181.1 | -
geranial:NAD+ oxidoreductase | H2O + NAD+ + trans-Citral <-> Geranic acid + 2 H+ + NADH | cytosol | - | ECEC4402_RS23135 or WP_000799956.1 | -
3-hydroxy-5-methylhex-4-enoyl-CoA:NAD+ oxidoreductase | 3-Hydroxy-5-methylhex-4-enoyl-CoA + NAD+ <-> 5-Methyl-3-oxo-4-hexenoyl-CoA + H+ + NADH | cytosol | - | ECEC4402_RS17140 or ECEC4402_RS25835 | -
3-hydroxy-3-(4-methylpent-3-en-1-yl)glutaryl-CoA acetate-lyase | 3-Hydroxy-3-(4-methylpent-3-en-1-yl)glutaryl-CoA <-> 7-Methyl-3-oxo-6-octenoyl-CoA + Acetate | cytosol | - | WP_000224714.1 or ECEC4402_RS22165 | -

Genes: ECEC4402_RS06315, WP_000424181.1, ECEC4402_RS23135, WP_000799956.1, ECEC4402_RS17140, ECEC4402_RS25835, WP_000224714.1, ECEC4402_RS22165

Subsystem: Geraniol degradation